KBase model GCF_000145255.1: Pyrimidine metabolism
Organism: Gallionella capsiferriformans ES-2
26 reactions and 29 genes.
The model file names no subsystems; reactions are grouped by the subsystem or pathway that their identifiers have in BiGG, VMH, KEGG or MetaCyc, so a group may be only a fragment of its pathway.

1. ATP:CMP phosphotransferase, EC 2.7.4.14, 2.7.4.25
   ATP + CMP + H+ ⇌ ADP + CDP  (cytosol)
   Genes: GALF_RS05715

2. 2'-Deoxycytidine diphosphate:oxidized-thioredoxin 2'-oxidoreductase, EC 1.17.4.1
   CDP + trdrd → H2O + dCDP + trdox  (cytosol)
   Genes: GALF_RS01905 or GALF_RS01900

3. ATP:dCDP phosphotransferase, EC 2.7.4.6
   ATP + dCDP ⇌ ADP + dCTP  (cytosol)
   Genes: GALF_RS07010

4. dCTP aminohydrolase, EC 3.5.4.13
   H2O + H+ + dCTP → NH3 + dUTP  (cytosol)
   Genes: GALF_RS02095

5. ATP:dUDP phosphotransferase, EC 2.7.4.6
   ATP + dUDP ⇌ ADP + dUTP  (cytosol)
   Genes: GALF_RS07010

6. dUTP nucleotidohydrolase, EC 3.6.1.19, 3.6.1.23
   H2O + dUTP → PPi + 2 H+ + dUMP  (cytosol)
   Genes: GALF_RS11465

7. 2'-Deoxyuridine 5'-monophosphate phosphohydrolase, EC 3.1.3.5
   H2O + dUMP → Phosphate + Deoxyuridine  (cytosol)
   Genes: GALF_RS05575

8. 5,10-Methylenetetrahydrofolate:dUMP C-methyltransferase, EC 2.1.1.45
   5-10-Methylenetetrahydrofolate + dUMP → dTMP + Dihydrofolate  (cytosol)
   Genes: GALF_RS02135

9. ATP:dTMP phosphotransferase, EC 2.7.4.12, 2.7.4.13, 2.7.4.9
   ATP + H+ + dTMP ⇌ ADP + dTDP  (cytosol)
   Genes: GALF_RS04075

10. ATP:dTDP phosphotransferase, EC 2.7.4.6
   ATP + dTDP ⇌ ADP + TTP  (cytosol)
   Genes: GALF_RS07010

11. ATP:dCMP phosphotransferase, EC 2.7.4.14, 2.7.4.25
   ATP + H+ + dCMP ⇌ ADP + dCDP  (cytosol)
   Genes: GALF_RS05715

12. NADPH:oxidized-thioredoxin oxidoreductase, EC 1.6.4.5, 1.8.1.9
   NADPH + H+ + trdox ⇌ NADP + trdrd  (cytosol)
   Genes: GALF_RS08080 and GALF_RS08455

13. 2'-Deoxyuridine 5'-diphosphate:oxidized-thioredoxin 2'-oxidoreductase, EC 1.17.4.1
   UDP + trdrd → H2O + dUDP + trdox  (cytosol)
   Genes: GALF_RS01905 or GALF_RS01900

14. ATP:CDP phosphotransferase, EC 2.7.4.6
   ATP + CDP ⇌ ADP + CTP  (cytosol)
   Genes: GALF_RS07010

15. UTP:ammonia ligase(ADP-forming), EC 6.3.4.2
   ATP + NH3 + UTP ⇌ ADP + Phosphate + CTP + 2 H+  (cytosol)
   Genes: GALF_RS10985

16. CTP aminohydrolase, EC 3.5.4.13
   H2O + CTP + H+ → NH3 + UTP  (cytosol)
   Genes: GALF_RS02095

17. UTP:L-glutamine amido-ligase (ADP-forming), EC 6.3.4.2
   H2O + ATP + L-Glutamine + UTP → ADP + Phosphate + L-Glutamate + CTP + 2 H+  (cytosol)
   Genes: GALF_RS10985

18. ATP:UDP phosphotransferase, EC 2.7.4.6
   ATP + UDP ⇌ ADP + UTP  (cytosol)
   Genes: GALF_RS07010

19. Orotidine-5'-phosphate:diphosphate phospho-alpha-D-ribosyl-transferase, EC 2.4.2.10
   PRPP + Orotate → PPi + H+ + Orotidylic acid  (cytosol)
   Genes: GALF_RS00220

20. orotidine-5'-phosphate carboxy-lyase (UMP-forming), EC 4.1.1.23
   H+ + Orotidylic acid → CO2 + UMP  (cytosol)
   Genes: GALF_RS05740

21. ATP:UMP phosphotransferase, EC 2.7.4.14, 2.7.4.22, 2.7.4.4
   ATP + H+ + UMP → ADP + UDP  (cytosol)

22. (S)-Dihydroorotate amidohydrolase, EC 3.5.2.3
   H2O + S-Dihydroorotate ⇌ H+ + N-Carbamoyl-L-aspartate  (cytosol)
   Genes: GALF_RS00695 and GALF_RS14320

23. ITP:cytidine 5'-phosphotransferase, EC 2.7.1.48
   ITP + Cytidine ⇌ CMP + H+ + IDP  (cytosol)
   Genes: GALF_RS05715

24. uracil hydro-lyase (adding D-ribose 5-phosphate;pseudouridine-5'-phosphate-forming), EC 3.2.-.-, 4.2.1.70
   Uracil + ribose-5-phosphate → H2O + Pseudouridine 5'-phosphate  (cytosol)
   Genes: (GALF_RS10555 and GALF_RS06330 and GALF_RS02520 and GALF_RS09390) or (GALF_RS10515 and GALF_RS14475 and GALF_RS06220 and GALF_RS05915 and GALF_RS11175 and GALF_RS12685)

25. hydrogen-carbonate:L-glutamine amido-ligase (ADP-forming, carbamate-phosphorylating), EC 6.3.5.5
   H2O + 2 ATP + L-Glutamine + H2CO3 → 2 ADP + Phosphate + L-Glutamate + 2 H+ + Carbamoylphosphate  (cytosol)
   Genes: GALF_RS11235 and GALF_RS11240

26. Carbamoyl-phosphate:L-aspartate carbamoyltransferase, EC 2.1.3.2
   L-Aspartate + Carbamoylphosphate → Phosphate + H+ + N-Carbamoyl-L-aspartate  (cytosol)
   Genes: GALF_RS00690